KBase model GCF_000325745.1: Exchange and demand reactions
Organism: Liberibacter crescens BT-1
51 reactions.

Boundary reactions, extracellular space, leaves the system: CO2; Gly-Gln; Gly-Tyr; Gly-Phe; Galactose; ala-L-asp-L; BET; Gly-Cys; Gly-Leu; ala-L-glu-L; L-Aspartate; D-Methionine; L-Isoleucine; gly-glu-L; met-L-ala-L; L-methionine R-oxide; Ala-His; Gly-Met; L-Leucine; Cys-Gly; ala-L-Thr-L; Ala-Gln; L-Valine; gly-pro-L; L-alanylglycine; Ala-Leu; gly-asn-L; L-Methionine S-oxide; L-Glutamate; gly-asp-L; L-Methionine; L-Proline.
Boundary reactions, extracellular space, both ways: Co2+; Zn2+; Mg; Mn2+; Cl-; fe3; D-Glucose; NH3; Na+; Phosphate; Ca2+; K+; O2; H+; H2O; Sulfate; Cu2+.
Boundary reactions, cytosol, leaves the system: S-Adenosyl-4-methylthio-2-oxobutanoate; Biomass.